AGORA2 Moraxella catarrhalis 12P80B1: Heme synthesis
Organism: Moraxella catarrhalis 12P80B1
8 reactions and 7 genes.
Reactions are grouped by the subsystem they have in other AGORA2 strains.

reaction | equation | compartment | EC | gene rule | PMID
FCLTc: Ferrochelatase, Cytosol | Fe2+ + Protoporphyrin → 2 H+ + Protoheme | cytoplasm | - | E9O_07183 | -
G1SAT: glutamate-1-semialdehyde aminotransferase | L-Glutamate 1-semialdehyde ⇌ 5-Amino-4-oxopentanoate | cytoplasm | 5.4.3.8 | E9O_01251 | -
PPBNGS: Porphobilinogen Synthase | 2 5-Amino-4-oxopentanoate → 2 H2O + H+ + Porphobilinogen | cytoplasm | 4.2.1.24 | E9O_07693 | -
HMBS: Hydroxymethylbilane Synthase | H2O + 4 Porphobilinogen → Hydroxymethylbilane + 4 Ammonium | cytoplasm | 2.5.1.61, 4.3.1.8 | E9O_09294 | -
UPP3S: Uroporphyrinogen-Iii Synthase | Hydroxymethylbilane → H2O + Uroporphyrinogen III | cytoplasm | 4.2.1.75 | E9O_09289 | -
UPPDC1: Uroporphyrinogen Decarboxylase (Uroporphyrinogen Iii) | 4 H+ + Uroporphyrinogen III → 4 CO2 + Coproporphyrinogen III | cytoplasm | 4.1.1.37 | E9O_09599 | -
CPPPGO: Coproporphyrinogen Oxidase (O2 Required) | Coproporphyrinogen III + 2 H+ + O2 → 2 CO2 + 2 H2O + Protoporphyrinogen IX | cytoplasm | 1.3.3.3 | E9O_04419 | -
UPPDC2b: uroporphyrinogen decarboxylase (uroporphyrinogen I) | UroporphyrinogenI + 4 H+ → 4 CO2 + Coproporphyrinogen I | cytoplasm | 4.1.1.37 | E9O_09599 | -